Histidine metabolism in an organism or community that the file does not name
Subsystem of Tissue (WalhoutLab/eFPA), a genome-scale metabolic model of an organism or community that the file does not name. It holds 16 reactions and 18 genes.

1. RC01167_I, EC 4.1.1.28
   H+ + L-Histidine => CO2 + Histamine  (cytosol)
   Genes: bas-1_I or hdl-1_I or tdc-1_I

2. RC01167_X, EC 4.1.1.28
   H+ + L-Histidine => CO2 + Histamine  (cytosol)
   Genes: bas-1_X or hdl-1_X or tdc-1_X

3. RC01168_I, EC 4.3.1.3
   L-Histidine => Ammonium + Urocanate  (cytosol)
   Genes: haly-1_I

4. RC02914_I, EC 4.2.1.49
   H2O + Urocanate => 4-Imidazolone-5-propanoate  (cytosol)
   Genes: Y51H4A.7_I

5. RC02288_I, EC 3.5.2.7
   H2O + 4-Imidazolone-5-propanoate => H+ + N-Formimidoyl-L-glutamate  (cytosol)
   Genes: T12A2.1_I

6. RC02286_I, EC 3.5.3.13
   H2O + 3 H+ + N-Formimidoyl-L-glutamate => Ammonium + N-Formyl-L-glutamate  (cytosol)
   Genes: cpin-1_I

7. RC00525_I, EC 3.5.1.68
   H2O + N-Formyl-L-glutamate => 2 H+ + L-Glutamate + Formate  (cytosol)
   Genes: unknown gene

8. RC01168_X, EC 4.3.1.3
   L-Histidine => Ammonium + Urocanate  (cytosol)
   Genes: haly-1_X

9. RC02914_X, EC 4.2.1.49
   H2O + Urocanate => 4-Imidazolone-5-propanoate  (cytosol)
   Genes: Y51H4A.7_X

10. RC02288_X, EC 3.5.2.7
   H2O + 4-Imidazolone-5-propanoate => H+ + N-Formimidoyl-L-glutamate  (cytosol)
   Genes: T12A2.1_X

11. RC02286_X, EC 3.5.3.13
   H2O + 3 H+ + N-Formimidoyl-L-glutamate => Ammonium + N-Formyl-L-glutamate  (cytosol)
   Genes: cpin-1_X

12. RC00525_X, EC 3.5.1.68
   H2O + N-Formyl-L-glutamate => 2 H+ + L-Glutamate + Formate  (cytosol)
   Genes: unknown gene

13. RC04674_I, EC 1.4.3.4
   H2O + O2 + N-Methylhistamine => Hydrogen peroxide + Ammonium + 3-Methylimidazole acetaldehyde  (cytosol)
   Genes: amx-2_I

14. RC04996_I, EC 1.2.1.5
   H2O + NAD+ + 3-Methylimidazole acetaldehyde <=> 2 H+ + NADH + 3-Methylimidazoleacetic acid  (cytosol)
   Genes: alh-5_I

15. RC04674_X, EC 1.4.3.4
   H2O + O2 + N-Methylhistamine => Hydrogen peroxide + Ammonium + 3-Methylimidazole acetaldehyde  (cytosol)
   Genes: amx-2_X

16. RC04996_X, EC 1.2.1.5
   H2O + NAD+ + 3-Methylimidazole acetaldehyde <=> 2 H+ + NADH + 3-Methylimidazoleacetic acid  (cytosol)
   Genes: alh-5_X

Genes: bas-1_I, hdl-1_I, tdc-1_I, bas-1_X, hdl-1_X, tdc-1_X, haly-1_I, haly-1_X, cpin-1_I, cpin-1_X, T12A2.1_I, T12A2.1_X, Y51H4A.7_I, Y51H4A.7_X, amx-2_I, amx-2_X, alh-5_I, alh-5_X